Cardiolipin Biosynthesis CL(i-13:0/19:0/22:0/i-22:0) (SMP0328099, PW333788)

Organism: Mus musculus
Category: Metabolite Pathway / Metabolic
Propagated by homology from PW247339

Summary:
Cardiolipin (CL) is an important component of the inner mitochondrial membrane where it constitutes about 20% of the total lipid composition. It is essential for the optimal function of numerous enzymes that are involved in mitochondrial energy metabolism (Wikipedia). Cardiolipin biosynthesis occurs mainly in the mitochondria, but there also exists an alternative synthesis route for CDP-diacylglycerol that takes place in the endoplasmic reticulum. This second route may supplement this pathway. All membrane-localized enzymes are coloured dark green in the image. First, dihydroxyacetone phosphate (or glycerone phosphate) from glycolysis is used by the cytosolic enzyme glycerol-3-phosphate dehydrogenase [NAD(+)] to synthesize sn-glycerol 3-phosphate. Second, the mitochondrial outer membrane enzyme glycerol-3-phosphate acyltransferase esterifies an acyl-group to the sn-1 position of sn-glycerol 3-phosphate to form 1-acyl-sn-glycerol 3-phosphate (lysophosphatidic acid or LPA). Third, the enzyme 1-acyl-sn-glycerol-3-phosphate acyltransferase converts LPA into phosphatidic acid (PA or 1,2-diacyl-sn-glycerol 3-phosphate) by esterifying an acyl-group to the sn-2 position of the glycerol backbone. PA is then transferred to the inner mitochondrial membrane to continue cardiolipin synthesis. Fourth, magnesium-dependent phosphatidate cytidylyltransferase catalyzes the conversion of PA into CDP-diacylglycerol. Fifth, CDP-diacylglycerol--glycerol-3-phosphate 3-phosphatidyltransferase synthesizes phosphatidylglycerophosphate (PGP). Sixth, phosphatidylglycerophosphatase and protein-tyrosine phosphatase dephosphorylates PGP to form phosphatidylglycerol (PG). Last, cardiolipin synthase catalyzes the synthesis of cardiolipin by transferring a phosphatidyl group from a second CDP-diacylglycerol to PG. It requires a divalent metal cation cofactor.

Reactions among these elements:
1. Dihydroxyacetone phosphate + NADH => Glycerol 3-phosphate + NAD; catalysed by Glycerol-3-phosphate dehydrogenase [NAD(+)], cytoplasmic (Gpd1)
2. Isotridecanoyl-CoA + Glycerol 3-phosphate => Coenzyme A + LysoPA(i-13:0/0:0); catalysed by Glycerol-3-phosphate acyltransferase

Proteins:
Glycerol-3-phosphate dehydrogenase [NAD(+)], cytoplasmic (Gpd1, P13707); Glycerol-3-phosphate dehydrogenase [NAD(+)], cytoplasmic (Gpd1, Q5DTS5); 1-Acyl-sn-glycerol-3-phosphate acyltransferase epsilon (Agpat5, Q9D1E8); 1-acyl-sn-glycerol-3-phosphate acyltransferase epsilon (Agpat5, Q8CGN6); Phosphatidate cytidylyltransferase 2 (Cds2, Q99L43); Phosphatidate cytidylyltransferase 2 (Cds2, Q6NSU1); CDP-diacylglycerol--glycerol-3-phosphate 3-phosphatidyltransferase, mitochondrial (Pgs1, Q8BHF7); CDP-diacylglycerol--glycerol-3-phosphate 3-phosphatidyltransferase, mitochondrial (Pgs1, Q8R4R7); Phosphatidylglycerophosphatase and protein-tyrosine phosphatase 1 (Ptpmt1, Q66GT5); Phosphatidylglycerophosphatase and protein-tyrosine phosphatase 1 (Ptpmt1, Q9D622); Glycerol-3-phosphate acyltransferase; Cardiolipin synthase

Genes in the diagram:
Gpam, Crls1

Metabolites:
Coenzyme A; Cytidine monophosphate; Cytidine triphosphate; Dihydroxyacetone phosphate; Glycerol 3-phosphate; Hydrogen Ion; Isotridecanoyl-CoA; LysoPA(i-13:0/0:0); NAD; NADH; Nonadecanoyl-CoA; PG(16:0/16:0); Phosphate; Pyrophosphate; Water

References:
PMID 3027100, PMID 3755721, PMID 3015943, PMID 1721057, PMID 16682971, PMID 16141072